Transport in an organism or community that the file does not name (part 1 of 2)
Subsystem of SRR9220429.asm1 (Gibbons-Lab/2021_microbiome_course_data), a genome-scale metabolic model of an organism or community that the file does not name. It holds 235 reactions and 267 genes.
The model file names no subsystems; reactions are grouped by the subsystem or pathway that their identifiers have in BiGG, VMH, KEGG or MetaCyc, so a group may be only a fragment of its pathway.

1. 2  hydroxymethyl phenol transport inout via proton symport
   2 Hydroxymethyl phenol [extracellular space] + H+ [extracellular space] ⇌ 2 Hydroxymethyl phenol [cytosol] + H+ [cytosol]

2. 2 Phosphoglycolate transport inout via proton symport
   2-Phosphoglycolate [extracellular space] + H+ [extracellular space] ⇌ 2-Phosphoglycolate [cytosol] + H+ [cytosol]

3. 3 methylbutanoic acid transport H symport
   3 methylbutanoic acid [cytosol] + H+ [cytosol] ⇌ 3 methylbutanoic acid [extracellular space] + H+ [extracellular space]

4. MNXR68734
   4-Hydroxy-benzyl alcohol [extracellular space] ⇌ 4-Hydroxy-benzyl alcohol [cytosol]

5. Trans-4-Hydroxy-L-proline transport (transport mechanism unknown - evidence from biolog data)
   Trans 4 Hydroxy L proline [extracellular space] ⇌ Trans 4 Hydroxy L proline [cytosol]

6. 4-hydroxy-L-threonine transport
   4-Hydroxy-L-threonine [extracellular space] ⇌ 4-Hydroxy-L-threonine [periplasm]
   Genes: k141_1765_98 or k141_2090_5 or k141_2280_164 or k141_2643_9

7. N-Acetyl-D-glucosamine transport via PEP:Pyr PTS
   N-Acetyl-D-glucosamine [extracellular space] + Phosphoenolpyruvate [cytosol] → N-Acetyl-D-glucosamine 6-phosphate [cytosol] + Pyruvate [cytosol]
   Genes: k141_2007_120 or k141_2569_57 or (k141_2007_120 and k141_283_20) or (k141_2007_120 and k141_283_20 and k141_644_55)

8. Galactose transport via PTS
   D-Galactose [extracellular space] + Phosphoenolpyruvate [cytosol] ⇌ D-Galactose 6-phosphate [cytosol] + Pyruvate [cytosol]
   Genes: k141_1840_151 and k141_2007_120 and k141_2428_163

9. Lactose transport via PEP:Pyr PTS
   Lactose [extracellular space] + Phosphoenolpyruvate [cytosol] ⇌ Lactose-6-phosphate [cytosol] + Pyruvate [cytosol]
   Genes: k141_1840_151 and k141_2428_163

10. Adenosine transport in via proton symport
   Adenosine [extracellular space] + H+ [extracellular space] → Adenosine [cytosol] + H+ [cytosol]
   Genes: k141_2280_114

11. Dipeptide transport via ABC system ala-gln
   Ala-Gln [extracellular space] + ATP [cytosol] + H2O [cytosol] → ADP [cytosol] + Ala-Gln [cytosol] + H+ [cytosol] + Phosphate [cytosol]
   Genes: k141_1840_81

12. Dipeptide transport via ABC system ala-gly
   L-alanylglycine [extracellular space] + ATP [cytosol] + H2O [cytosol] → ADP [cytosol] + L-alanylglycine [cytosol] + H+ [cytosol] + Phosphate [cytosol]
   Genes: k141_1840_81

13. Dipeptide transport via ABC system ala-his
   Ala-His [extracellular space] + ATP [cytosol] + H2O [cytosol] → ADP [cytosol] + Ala-His [cytosol] + H+ [cytosol] + Phosphate [cytosol]
   Genes: k141_1840_81

14. Dipeptide transport via ABC system ala-leu
   Ala-Leu [extracellular space] + ATP [cytosol] + H2O [cytosol] → ADP [cytosol] + Ala-Leu [cytosol] + H+ [cytosol] + Phosphate [cytosol]
   Genes: k141_1840_81

15. Dipeptide transport via ABC system ala-thr
   Ala-L-Thr-L [extracellular space] + ATP [cytosol] + H2O [cytosol] → ADP [cytosol] + Ala-L-Thr-L [cytosol] + H+ [cytosol] + Phosphate [cytosol]
   Genes: k141_1840_81

16. L-alanine transport via ABC system
   L-Alanine [extracellular space] + ATP [cytosol] + H2O [cytosol] → ADP [cytosol] + L-Alanine [cytosol] + H+ [cytosol] + Phosphate [cytosol]
   Genes: k141_1043_2 or k141_2090_172 or k141_403_14 or k141_403_15 or (k141_2763_144 and k141_2763_145 and k141_2763_146 and k141_2763_147)

17. D-Allose transport (transport mechanism unknown - evidence from biolog data)
   D-Allose [extracellular space] ⇌ D-Allose [cytosol]

18. Arbutin transport via PEPPyr PTS
   Arbutin [extracellular space] + Phosphoenolpyruvate [cytosol] → Arbutin 6-phosphate [cytosol] + Pyruvate [cytosol]
   Genes: k141_2007_120 or (k141_2007_120 and k141_2569_57)

19. L-arabinose transport via proton symport
   L-Arabinose [extracellular space] + H+ [extracellular space] → L-Arabinose [cytosol] + H+ [cytosol]
   Genes: k141_2006_108 or k141_654_62

20. L-ascorbate transport via PEP:Pyr PTS
   L-Ascorbate [extracellular space] + Phosphoenolpyruvate [cytosol] → L-ascorbate-6-phosphate [cytosol] + Pyruvate [cytosol]
   Genes: k141_1362_57 and k141_2007_120

21. L asparagine reversible transport via proton symport
   L-Asparagine [extracellular space] + H+ [extracellular space] → L-Asparagine [cytosol] + H+ [cytosol]
   Genes: k141_1362_5 or k141_1742_3 or k141_2280_106

22. Arsenite transport via diffusion (extracellular to cytoplasm)
   Arsenite [cytosol] ⇌ Arsenite [extracellular space]
   Genes: k141_1537_28

23. Arsenate transporter
   Arsenate [cytosol] → Arsenate [extracellular space]
   Genes: k141_1537_28

24. L-aspartate transport via ABC system, EC 3.6.3.21
   L-Aspartate [extracellular space] + ATP [cytosol] + H2O [cytosol] → ADP [cytosol] + L-Aspartate [cytosol] + H+ [cytosol] + Phosphate [cytosol]
   Genes: k141_1043_2 or k141_2090_172 or k141_403_14 or k141_403_15 or (k141_403_14 and k141_403_15) or (k141_283_33 and k141_283_34 and k141_283_35 and k141_283_36)

25. L aspartate reversible transport via proton symport
   L-Aspartate [extracellular space] + H+ [extracellular space] → L-Aspartate [cytosol] + H+ [cytosol]
   Genes: k141_1362_5 or k141_1742_3 or k141_2006_62 or k141_2280_106 or k141_654_58

26. Beta Alanine transport in via proton symport
   Beta-Alanine [extracellular space] + H+ [extracellular space] → Beta-Alanine [cytosol] + H+ [cytosol]
   Genes: k141_2569_10

27. Biotin ABC transporter
   ATP [cytosol] + Biotin [extracellular space] + H2O [cytosol] → ADP [cytosol] + Biotin [cytosol] + H+ [cytosol] + Phosphate [cytosol]
   Genes: k141_201_2 and k141_3191_1

28. Butanesulfonate transport via ABC system
   ATP [cytosol] + Butanesulfonate [extracellular space] + H2O [cytosol] → ADP [cytosol] + Butanesulfonate [cytosol] + H+ [cytosol] + Phosphate [cytosol]
   Genes: k141_1765_6 and k141_310_95

29. Calcium efflux  via ABC system, EC 3.6.3.8
   ATP [cytosol] + Calcium [cytosol] + H2O [cytosol] → ADP [cytosol] + Calcium [extracellular space] + H+ [cytosol] + Phosphate [cytosol]
   Genes: k141_1362_106

30. Calcium transport inout via proton antiporter
   Calcium [cytosol] + H+ [extracellular space] → Calcium [extracellular space] + H+ [cytosol]
   Genes: k141_2005_56

31. Cytochrome c peroxidase
   2 Ferrocytochrome c C42H53FeN8O6S2 [cytosol] + Hydrogen peroxide [periplasm] → 2 Ferricytochrome c C42H52FeN8O6S2 [cytosol] + 2 H2O [periplasm]
   Genes: k141_2162_2

32. Cadmium transport out via ABC system, EC 3.6.3.3, 3.6.3.46
   ATP [cytosol] + Cadmium [cytosol] + H2O [cytosol] → ADP [cytosol] + Cadmium [extracellular space] + H+ [cytosol] + Phosphate [cytosol]
   Genes: k141_2635_95 or k141_2763_159

33. Cellobiose transport via ATP transporter
   ATP [cytosol] + Cellobiose [extracellular space] + H2O [cytosol] → ADP [cytosol] + Cellobiose [cytosol] + H+ [cytosol] + Phosphate [cytosol]
   Genes: k141_1610_44 and k141_2005_32

34. Choline sulfate transport in via ABC system
   ATP [cytosol] + Choline sulfate [extracellular space] + H2O [cytosol] → ADP [cytosol] + Choline sulfate [cytosol] + H+ [cytosol] + Phosphate [cytosol]
   Genes: k141_2280_73 and k141_2280_74

35. L-carnitine transport via ABC system
   ATP [cytosol] + L-Carnitine [extracellular space] + H2O [cytosol] → ADP [cytosol] + L-Carnitine [cytosol] + H+ [cytosol] + Phosphate [cytosol]
   Genes: k141_2280_74 or (k141_2280_73 and k141_2280_74)

36. Cytosine transport in via proton symport
   Cytosine [extracellular space] + H+ [extracellular space] → Cytosine [cytosol] + H+ [cytosol]
   Genes: k141_1765_32

37. Crotonobetaine transport in via ABC system
   ATP [cytosol] + Crotonobetaine [extracellular space] + H2O [cytosol] → ADP [cytosol] + Crotonobetaine [cytosol] + H+ [cytosol] + Phosphate [cytosol]
   Genes: k141_2280_74 or (k141_2280_73 and k141_2280_74)

38. L-cysteine transport via ABC system, EC 3.6.3.21
   ATP [cytosol] + L-Cysteine [extracellular space] + H2O [cytosol] → ADP [cytosol] + L-Cysteine [cytosol] + H+ [cytosol] + Phosphate [cytosol]
   Genes: k141_1043_2 or k141_2090_172 or k141_403_14 or k141_403_15 or (k141_2007_29 and k141_403_15)

39. Cytidine transport in via proton symport
   Cytidine [extracellular space] + H+ [extracellular space] → Cytidine [cytosol] + H+ [cytosol]
   Genes: k141_2007_103 or k141_2280_111 or k141_2280_114

40. Major Facilitator(MFS) TCDB:2.A.1.14.6
   Chloride [extracellular space] ⇌ Chloride [cytosol]
   Genes: k141_2505_2

41. D-alanine transport via proton symport
   D-Alanine [extracellular space] + H+ [extracellular space] → D-Alanine [cytosol] + H+ [cytosol]
   Genes: k141_1362_72 or k141_1626_32 or k141_501_129

42. Dodecanoate transport via proton symport
   Dodecanoate (n-C12:0) [periplasm] + H+ [periplasm] → Dodecanoate (n-C12:0) [cytosol] + H+ [cytosol]
   Genes: k141_2007_70

43. Dihydroxyacetone transport via facilitated diffusion
   Dihydroxyacetone [extracellular space] ⇌ Dihydroxyacetone [cytosol]
   Genes: k141_2008_80

44. Dipeptide transport via ABC system  ala asp
   Ala L asp L [extracellular space] + ATP [cytosol] + H2O [cytosol] → ADP [cytosol] + Ala L asp L [cytosol] + H+ [cytosol] + Phosphate [cytosol]
   Genes: k141_1840_81 or (k141_1610_19 and k141_2005_29 and k141_2005_30 and k141_2005_31)

45. Dipeptide transport via ABC system  gly glu
   ATP [cytosol] + Gly glu L [extracellular space] + H2O [cytosol] → ADP [cytosol] + Gly glu L [cytosol] + H+ [cytosol] + Phosphate [cytosol]
   Genes: k141_1840_81 or (k141_1610_19 and k141_2005_29 and k141_2005_30 and k141_2005_31)

46. Dipeptide transport via ABC system  met ala
   ATP [cytosol] + H2O [cytosol] + Met L ala L C8H16N2O3S [extracellular space] → ADP [cytosol] + H+ [cytosol] + Met L ala L C8H16N2O3S [cytosol] + Phosphate [cytosol]
   Genes: k141_1840_81 or (k141_1610_19 and k141_2005_29 and k141_2005_30 and k141_2005_31)

47. Dipeptide transport via ABC system  gly asp
   ATP [cytosol] + Gly asp L [extracellular space] + H2O [cytosol] → ADP [cytosol] + Gly asp L [cytosol] + H+ [cytosol] + Phosphate [cytosol]
   Genes: k141_1840_81 or (k141_1610_19 and k141_2005_29 and k141_2005_30 and k141_2005_31)

48. Dipeptide transport via ABC system  gly pro L
   ATP [cytosol] + Gly pro L C7H12N2O3 [extracellular space] + H2O [cytosol] → ADP [cytosol] + Gly pro L C7H12N2O3 [cytosol] + H+ [cytosol] + Phosphate [cytosol]
   Genes: k141_1840_81 or (k141_1610_19 and k141_2005_29 and k141_2005_30 and k141_2005_31)

49. Dipeptide transport via ABC system  cgly
   ATP [cytosol] + Cys Gly [extracellular space] + H2O [cytosol] → ADP [cytosol] + Cys Gly [cytosol] + H+ [cytosol] + Phosphate [cytosol]
   Genes: k141_1840_81 or (k141_1610_19 and k141_2005_29 and k141_2005_30 and k141_2005_31)

50. Dipeptide transport via ABC system  ala glu
   Ala L glu L [extracellular space] + ATP [cytosol] + H2O [cytosol] → ADP [cytosol] + Ala L glu L [cytosol] + H+ [cytosol] + Phosphate [cytosol]
   Genes: k141_1840_81 or (k141_1610_19 and k141_2005_29 and k141_2005_30 and k141_2005_31)

51. Dipeptide transport via ABC system  gly asn
   ATP [cytosol] + Gly asn L [extracellular space] + H2O [cytosol] → ADP [cytosol] + Gly asn L [cytosol] + H+ [cytosol] + Phosphate [cytosol]
   Genes: k141_1840_81 or (k141_1610_19 and k141_2005_29 and k141_2005_30 and k141_2005_31)

52. 5-Deoxy-D-ribose transport by diffusion
   5'-deoxyribose [cytosol] → 5'-deoxyribose [extracellular space]

53. S-methyl-5-thio-D-ribose 1-phosphate transport via diffusion
   5-Methylthio-5-deoxy-D-ribulose 1-phosphate [cytosol] → 5-Methylthio-5-deoxy-D-ribulose 1-phosphate [extracellular space]

54. D-serine transport via proton symport
   H+ [extracellular space] + D-Serine [extracellular space] → H+ [cytosol] + D-Serine [cytosol]
   Genes: k141_1362_72 or k141_1626_32 or k141_501_129

55. 1-deoxy-d-xyluose transport
   1-deoxy-D-xylulose [extracellular space] ⇌ 1-deoxy-D-xylulose [periplasm]
   Genes: k141_1765_98 or k141_2090_5 or k141_2280_164 or k141_2643_9

56. Ethanolamine transport inout via proton symport
   Ethanolamine [extracellular space] + H+ [extracellular space] → Ethanolamine [cytosol] + H+ [cytosol]
   Genes: k141_2007_146

57. Ethanesulfonate transport via ABC system
   ATP [cytosol] + Ethanesulfonate [extracellular space] + H2O [cytosol] → ADP [cytosol] + Ethanesulfonate [cytosol] + H+ [cytosol] + Phosphate [cytosol]
   Genes: k141_1765_6 and k141_310_95

58. Iron (II) transport via ABC system
   ATP [cytosol] + Fe2+ [extracellular space] + H2O [cytosol] → ADP [cytosol] + Fe2+ [cytosol] + H+ [cytosol] + Phosphate [cytosol]
   Genes: k141_2594_63 or k141_447_1 or (k141_2594_61 and k141_283_89) or (k141_2322_14 and k141_2594_62 and k141_283_91) or (k141_2594_61 and k141_283_89 and k141_283_91)

59. Iron transport from ferric-dicitrate via ABC system
   ATP [cytosol] + Fe(III)dicitrate [extracellular space] + H2O [cytosol] → ADP [cytosol] + 2 Citrate [cytosol] + Iron (Fe3+) [cytosol] + H+ [cytosol] + Phosphate [cytosol]
   Genes: k141_2594_61 and k141_283_89

60. Ferric iron uptake, plasma membrane
   Iron (Fe3+) [extracellular space] ⇌ Iron (Fe3+) [cytosol]
   Genes: k141_310_27 or (k141_310_26 and k141_310_27)

61. Iron (III) transport via ABC system, EC 3.6.3.30
   ATP [cytosol] + Iron (Fe3+) [extracellular space] + H2O [cytosol] → ADP [cytosol] + Iron (Fe3+) [cytosol] + H+ [cytosol] + Phosphate [cytosol]
   Genes: k141_1008_17 or k141_1537_41 or k141_1537_42 or k141_2006_104 or k141_283_91 or (k141_1008_16 and k141_1008_17) or (k141_1008_16 and k141_1537_41) or (k141_1008_17 and k141_1537_42) or (k141_1537_41 and k141_1537_42)

62. Iron  III  dicitrate transport via ABC system
   ATP [cytosol] + 2 Citrate [extracellular space] + Iron (Fe3+) [extracellular space] + H2O [cytosol] → ADP [cytosol] + 2 Citrate [cytosol] + Iron (Fe3+) [cytosol] + H+ [cytosol] + Phosphate [cytosol]
   Genes: k141_3359_1 or (k141_1008_16 and k141_1008_17) or (k141_1537_41 and k141_1537_42) or (k141_1537_41 and k141_703_2) or (k141_2322_14 and k141_283_89)

63. Formate transport in via proton symport
   Formate [extracellular space] + H+ [extracellular space] → Formate [cytosol] + H+ [cytosol]
   Genes: k141_2007_188 or k141_2090_30

64. D-fructose transport via PEP:Pyr PTS
   D-Fructose [extracellular space] + Phosphoenolpyruvate [cytosol] → D-Fructose 1-phosphate [cytosol] + Pyruvate [cytosol]
   Genes: k141_2280_117 or k141_2594_167 or (k141_122_18 and k141_122_19) or (k141_2007_120 and k141_2280_117) or (k141_2007_120 and k141_2428_82) or (k141_2007_120 and k141_2428_83) or (k141_2007_120 and k141_2428_84) or (k141_2428_82 and k141_2594_165) or (k141_2006_121 and k141_2428_82 and k141_2594_164) or (k141_2006_122 and k141_2428_82 and k141_2594_165) or (k141_2006_122 and k141_2428_82 and k141_2428_84 and k141_2594_165) or (k141_2007_120 and k141_2428_82 and k141_2428_83 and k141_2428_84)

65. D-fructose transport in via proton symport (periplasm)
   D-Fructose [periplasm] + H+ [periplasm] → D-Fructose [cytosol] + H+ [cytosol]
   Genes: k141_2006_108

66. Fumarate reversible transport via symport
   Fumarate [extracellular space] + H+ [extracellular space] → Fumarate [cytosol] + H+ [cytosol]
   Genes: k141_2090_212 or k141_2162_12

67. D-galactonate transport via proton symport, reversible
   D-Galactonate [extracellular space] + H+ [extracellular space] → D-Galactonate [cytosol] + H+ [cytosol]
   Genes: k141_1362_187

68. Galactarate transport in via proton symport
   D Galactarate [extracellular space] + H+ [extracellular space] → D Galactarate [cytosol] + H+ [cytosol]
   Genes: k141_2569_132

69. Galactitol transport via PEP:Pyr PTS
   Galactitol [extracellular space] + Phosphoenolpyruvate [cytosol] → Galactitol 1-phosphate [cytosol] + Pyruvate [cytosol]
   Genes: k141_2007_120 or (k141_2007_120 and k141_2280_26) or (k141_2280_26 and k141_2280_27) or (k141_2280_27 and k141_232_2)

70. D-galacturonate transport via proton symport, reversible
   D-Galacturonate [extracellular space] + H+ [extracellular space] → D-Galacturonate [cytosol] + H+ [cytosol]
   Genes: k141_1362_187

71. D-galactose transport via ABC system, EC 3.6.3.17
   ATP [cytosol] + D-Galactose [extracellular space] + H2O [cytosol] → ADP [cytosol] + D-Galactose [cytosol] + H+ [cytosol] + Phosphate [cytosol]
   Genes: k141_2280_100 or (k141_2006_105 and k141_2006_106 and k141_2006_107)

72. D galactose transport in via proton symport
   D-Galactose [extracellular space] + H+ [extracellular space] → D-Galactose [cytosol] + H+ [cytosol]
   Genes: k141_2006_108 or k141_2008_23 or k141_2428_125 or k141_2569_144 or k141_2569_182 or k141_501_91

73. D-glucosamine transport via PEP:Pyr PTS
   D-Glucosamine [extracellular space] + Phosphoenolpyruvate [cytosol] → D-Glucosamine 6-phosphate [cytosol] + Pyruvate [cytosol]
   Genes: k141_1362_104 or k141_2007_120 or k141_2569_57 or (k141_2007_120 and k141_283_20)

74. Gamma butyrobetaine transport in via ABC system
   ATP [cytosol] + Gamma-butyrobetaine [extracellular space] + H2O [cytosol] → ADP [cytosol] + Gamma-butyrobetaine [cytosol] + H+ [cytosol] + Phosphate [cytosol]
   Genes: k141_2280_73 and k141_2280_74

75. D-gluconate transport via proton symport, reversible
   D-Gluconate [extracellular space] + H+ [extracellular space] → D-Gluconate [cytosol] + H+ [cytosol]
   Genes: k141_2763_99

76. D-glucuronate transport via proton symport, reversible
   D-Glucuronate [extracellular space] + H+ [extracellular space] → D-Glucuronate [cytosol] + H+ [cytosol]
   Genes: k141_1362_187 or k141_2569_119

77. D-glucose transport via ABC system, EC 3.6.3.17
   ATP [cytosol] + D-Glucose [extracellular space] + H2O [cytosol] → ADP [cytosol] + D-Glucose [cytosol] + H+ [cytosol] + Phosphate [cytosol]
   Genes: k141_2763_140 or (k141_2006_107 and k141_2763_139) or (k141_2006_105 and k141_2006_106 and k141_2006_107) or (k141_2006_107 and k141_2763_139 and k141_2763_141)

78. D-glucose transport via PEP:Pyr PTS
   D-Glucose [extracellular space] + Phosphoenolpyruvate [cytosol] → D-Glucose 6-phosphate [cytosol] + Pyruvate [cytosol]
   Genes: k141_2569_57 or (k141_1840_95 and k141_2007_121) or (k141_2007_120 and k141_2428_82) or (k141_2007_120 and k141_2428_83) or (k141_2007_120 and k141_2428_84) or (k141_2007_120 and k141_283_20) or (k141_2007_120 and k141_644_55) or (k141_2007_120 and k141_2625_14 and k141_644_55)

79. L-glutamine transport via ABC system, EC 3.6.3.21
   ATP [cytosol] + L-Glutamine [extracellular space] + H2O [cytosol] → ADP [cytosol] + L-Glutamine [cytosol] + H+ [cytosol] + Phosphate [cytosol]
   Genes: k141_1043_2 or k141_2090_172 or k141_2090_52 or k141_403_14 or k141_403_15 or (k141_2007_31 and k141_283_36) or (k141_2090_170 and k141_2090_52) or (k141_2090_171 and k141_2090_172) or (k141_2090_172 and k141_403_15 and k141_403_17) or (k141_2090_170 and k141_2090_171 and k141_2594_290 and k141_403_15)

80. Glucan transport via ATP transporter
   ATP [cytosol] + Beta-1,3/1,4-glucan (Barley, n=6, Glc beta1->3,4 Glc) [extracellular space] + H2O [cytosol] → ADP [cytosol] + Beta-1,3/1,4-glucan (Barley, n=6, Glc beta1->3,4 Glc) [cytosol] + H+ [cytosol] + Phosphate [cytosol]
   Genes: k141_2280_129

81. Glucan transport via ATP transporter
   ATP [cytosol] + Beta-1,3/1,4-glucan (Barley, n=4, Glc beta1->3,4 Glc) [extracellular space] + H2O [cytosol] → ADP [cytosol] + Beta-1,3/1,4-glucan (Barley, n=4, Glc beta1->3,4 Glc) [cytosol] + H+ [cytosol] + Phosphate [cytosol]
   Genes: k141_2280_129

82. L-glutamate transport via ABC system, EC 3.6.3.21
   ATP [cytosol] + L-Glutamate [extracellular space] + H2O [cytosol] → ADP [cytosol] + L-Glutamate [cytosol] + H+ [cytosol] + Phosphate [cytosol]
   Genes: k141_1043_2 or k141_2090_172 or k141_403_14 or k141_403_15 or (k141_2090_171 and k141_2090_172) or (k141_403_14 and k141_403_15) or (k141_283_33 and k141_283_34 and k141_283_35 and k141_283_36)

83. L glutamate transport via proton symport  reversible
   L-Glutamate [extracellular space] + H+ [extracellular space] → L-Glutamate [cytosol] + H+ [cytosol]
   Genes: k141_2006_62 or k141_2280_106 or k141_2428_125 or k141_654_58

84. Na+/glutamate symport
   L-Glutamate [extracellular space] + Sodium [extracellular space] → L-Glutamate [cytosol] + Sodium [cytosol]
   Genes: k141_1828_33 or k141_2006_62 or k141_2428_170 or k141_654_58

85. Glycerol 3 phosphate transport in via proton symport
   Glycerol 3-phosphate [extracellular space] + H+ [extracellular space] → Glycerol 3-phosphate [cytosol] + H+ [cytosol]
   Genes: k141_244_12

86. Glycine betaine transport via ABC system
   ATP [cytosol] + Glycine betaine [extracellular space] + H2O [cytosol] → ADP [cytosol] + Glycine betaine [cytosol] + H+ [cytosol] + Phosphate [cytosol]
   Genes: k141_2280_74 or (k141_2280_73 and k141_2280_74) or (k141_2569_24 and k141_2569_25) or (k141_2280_74 and k141_2280_76 and k141_2569_24)

87. Glycine betaine transport via proton symport, reversible
   Glycine betaine [extracellular space] + H+ [extracellular space] → Glycine betaine [cytosol] + H+ [cytosol]
   Genes: k141_1765_56

88. Sn-Glycerol 3-phosphate transport via ABC system, EC 3.6.3.20
   ATP [cytosol] + Glycerol 3-phosphate [extracellular space] + H2O [cytosol] → ADP [cytosol] + Glycerol 3-phosphate [cytosol] + H+ [cytosol] + Phosphate [cytosol]
   Genes: (k141_2763_139 and k141_2763_140) or (k141_2763_141 and k141_2763_142)

89. Glycerol-3-phosphate : phosphate antiporter
   Glycerol 3-phosphate [extracellular space] + Phosphate [cytosol] → Glycerol 3-phosphate [cytosol] + Phosphate [extracellular space]
   Genes: k141_244_12 or k141_2695_24 or k141_2695_50

90. Gly-Cys ABC transporters
   ATP [cytosol] + Gly-Cys [extracellular space] + H2O [cytosol] → ADP [cytosol] + Gly-Cys [cytosol] + Phosphate [cytosol]
   Genes: k141_1840_81

91. Dipeptide transport via ABC system gly-gln
   ATP [cytosol] + Gly-Gln [extracellular space] + H2O [cytosol] → ADP [cytosol] + Gly-Gln [cytosol] + H+ [cytosol] + Phosphate [cytosol]
   Genes: k141_1840_81

92. Tripeptide transport
   ATP [cytosol] + Glycine-glycine-glutamine tripeptide [extracellular space] + H2O [cytosol] → ADP [cytosol] + Glycine-glycine-glutamine tripeptide [cytosol] + H+ [cytosol] + Phosphate [cytosol]
   Genes: k141_1840_81

93. Gly-Leu ABC transporters
   ATP [cytosol] + Gly-Leu [extracellular space] + H2O [cytosol] → ADP [cytosol] + Gly-Leu [cytosol] + Phosphate [cytosol]
   Genes: k141_1840_81

94. Dipeptide transport via ABC system gly-met
   ATP [cytosol] + Gly-Met [extracellular space] + H2O [cytosol] → ADP [cytosol] + Gly-Met [cytosol] + H+ [cytosol] + Phosphate [cytosol]
   Genes: k141_1840_81

95. Gly-Phe ABC transporters
   ATP [cytosol] + Gly-Phe [extracellular space] + H2O [cytosol] → ADP [cytosol] + Gly-Phe [cytosol] + Phosphate [cytosol]
   Genes: k141_1840_81

96. Gly-Try ABC transporters
   ATP [cytosol] + Gly-Tyr [extracellular space] + H2O [cytosol] → ADP [cytosol] + Gly-Tyr [cytosol] + Phosphate [cytosol]
   Genes: k141_1840_81

97. Glycine transport via ABC system
   ATP [cytosol] + Glycine [periplasm] + H2O [cytosol] → ADP [cytosol] + Glycine [cytosol] + H+ [cytosol] + Phosphate [cytosol]
   Genes: (k141_1765_42 and k141_2763_144 and k141_2763_145 and k141_2763_146) or (k141_2594_287 and k141_2594_288 and k141_2594_289 and k141_2594_290)

98. Glutathione transport
   ATP [cytosol] + Reduced glutathione [extracellular space] + H2O [cytosol] → ADP [cytosol] + Reduced glutathione [cytosol] + H+ [cytosol] + Phosphate [cytosol]
   Genes: (k141_2005_30 and k141_2090_149) or (k141_2007_29 and k141_403_15) or (k141_403_14 and k141_403_15) or (k141_1610_43 and k141_1610_44 and k141_1610_45 and k141_2090_149) or (k141_1610_43 and k141_1610_44 and k141_2090_146 and k141_2090_149) or (k141_1610_43 and k141_1610_44 and k141_2090_149 and k141_2763_168) or (k141_1610_43 and k141_1610_45 and k141_2090_149 and k141_2280_129) or (k141_1610_43 and k141_2090_146 and k141_2090_149 and k141_2280_129) or (k141_1610_43 and k141_2090_149 and k141_2280_129 and k141_2763_168)

99. H2s transport (diffusion)
   Hydrogen sulfide [cytosol] ⇌ Hydrogen sulfide [extracellular space]
   Genes: none (spontaneous)

100. Bicarbonate transport via ABC
   ATP [cytosol] + H2O [cytosol] + Bicarbonate [extracellular space] → ADP [cytosol] + H+ [cytosol] + Bicarbonate [cytosol] + Phosphate [cytosol]
   Genes: k141_2090_161

101. Hexadecanoate transport via proton symport
   H+ [periplasm] + Hexadecanoate (n-C16:0) [periplasm] → H+ [cytosol] + Hexadecanoate (n-C16:0) [cytosol]
   Genes: k141_2007_67

102. Heme transport via ABC system, EC 3.6.3.41
   ATP [cytosol] + H2O [cytosol] + Protoheme [extracellular space] → ADP [cytosol] + H+ [cytosol] + Protoheme [cytosol] + Phosphate [cytosol]
   Genes: k141_2280_149 or (k141_2322_14 and k141_2594_62)

103. Hexanesulfonate transport via ABC system
   ATP [cytosol] + H2O [cytosol] + Hexanesulfonate [extracellular space] → ADP [cytosol] + H+ [cytosol] + Hexanesulfonate [cytosol] + Phosphate [cytosol]
   Genes: k141_1765_6 and k141_310_95

104. Mercury transport
   Mercury charged 2 [extracellular space] ⇌ Mercury charged 2 [cytosol]

105. L-histidine transport via ABC system, EC 3.6.3.21
   ATP [cytosol] + H2O [cytosol] + L-Histidine [extracellular space] → ADP [cytosol] + H+ [cytosol] + L-Histidine [cytosol] + Phosphate [cytosol]
   Genes: k141_1043_2 or k141_2007_29 or k141_2007_30 or k141_2007_31 or k141_2007_33 or k141_2090_172 or k141_403_14 or k141_403_15

106. L histidine reversible transport via proton symport
   H+ [extracellular space] + L-Histidine [extracellular space] → H+ [cytosol] + L-Histidine [cytosol]
   Genes: k141_2280_106

107. Hydroxymethl pyrimidine phosphate ABC transport
   4-Amino-5-hydroxymethyl-2-methylpyrimidine [extracellular space] + ATP [cytosol] + H2O [cytosol] → 4-Amino-5-hydroxymethyl-2-methylpyrimidine [cytosol] + ADP [cytosol] + H+ [cytosol] + Phosphate [cytosol]
   Genes: k141_2090_161 or k141_3086_1

108. Ydroxyphenylacetate transport in via proton symporter
   4-Hydroxyphenylacetate [extracellular space] + H+ [extracellular space] → 4-Hydroxyphenylacetate [cytosol] + H+ [cytosol]
   Genes: k141_1362_178

109. Hydroquinone transport inout via proton symport
   H+ [extracellular space] + Hydroquinone [extracellular space] ⇌ H+ [cytosol] + Hydroquinone [cytosol]

110. L-isoleucine transport via ABC system
   ATP [cytosol] + H2O [cytosol] + L-Isoleucine [extracellular space] → ADP [cytosol] + H+ [cytosol] + L-Isoleucine [cytosol] + Phosphate [cytosol]
   Genes: k141_1043_2 or k141_2090_172 or k141_403_14 or k141_403_15 or (k141_2763_144 and k141_2763_145 and k141_2763_146 and k141_2763_147)

111. L isoleucine reversible transport via proton symport
   H+ [extracellular space] + L-Isoleucine [extracellular space] → H+ [cytosol] + L-Isoleucine [cytosol]
   Genes: k141_2635_9

112. Inositol transport in via ABC transport
   ATP [cytosol] + H2O [cytosol] + Myo-Inositol [extracellular space] → ADP [cytosol] + H+ [cytosol] + Myo-Inositol [cytosol] + Phosphate [cytosol]
   Genes: k141_2763_139

113. Inositol transport in via proton symport
   H+ [extracellular space] + Myo-Inositol [extracellular space] → H+ [cytosol] + Myo-Inositol [cytosol]
   Genes: k141_2569_182 or k141_3104_28 or k141_501_91

114. Inosine transport in via proton symport
   H+ [extracellular space] + Inosine [extracellular space] → H+ [cytosol] + Inosine [cytosol]
   Genes: k141_2007_103

115. Isethionate transport via ABC system
   ATP [cytosol] + H2O [cytosol] + Isethionate [extracellular space] → ADP [cytosol] + H+ [cytosol] + Isethionate [cytosol] + Phosphate [cytosol]
   Genes: k141_1765_6 and k141_310_95

116. Lactose transport via ABC system (import)
   ATP [cytosol] + H2O [cytosol] + Lactose [extracellular space] → ADP [cytosol] + H+ [cytosol] + Lactose [cytosol] + Phosphate [cytosol]
   Genes: k141_1610_44 or k141_2763_140 or (k141_2763_140 and k141_2763_141)

117. Cysteate transport via ABC system
   L-Cysteate [extracellular space] + ATP [cytosol] + H2O [cytosol] → L-Cysteate [cytosol] + ADP [cytosol] + H+ [cytosol] + Phosphate [cytosol]
   Genes: k141_1765_6 and k141_310_95

118. L-leucine transport via ABC system
   ATP [cytosol] + H2O [cytosol] + L-Leucine [extracellular space] → ADP [cytosol] + H+ [cytosol] + L-Leucine [cytosol] + Phosphate [cytosol]
   Genes: k141_1043_2 or k141_2090_172 or k141_403_14 or k141_403_15 or (k141_2763_144 and k141_2763_145 and k141_2763_146 and k141_2763_147)

119. L-leucine transport in via sodium symport
   L-Leucine [periplasm] + Sodium [periplasm] ⇌ L-Leucine [cytosol] + Sodium [cytosol]
   Genes: k141_2635_9

120. L leucine reversible transport via proton symport
   H+ [extracellular space] + L-Leucine [extracellular space] → H+ [cytosol] + L-Leucine [cytosol]
   Genes: k141_2635_9 or k141_3409_1

121. Lipoate transport via proton symport
   H+ [extracellular space] + Lipoate [extracellular space] → H+ [cytosol] + Lipoate [cytosol]
   Genes: k141_501_156